Tyrosine metabolism in Gardnerella vaginalis
Subsystem of 2702.467 (emmamglass/bacterialvaginosis_interactions), a genome-scale metabolic model of Gardnerella vaginalis. It holds 5 reactions and 4 genes.
The model file names no subsystems; reactions are grouped by the subsystem or pathway that their identifiers have in BiGG, VMH, KEGG or MetaCyc, so a group may be only a fragment of its pathway.
Identifiers like mtv:RVBD_0781 are KEGG genes, often of other species, which seem to stand in for this genome's matching genes.

reaction | equation | compartment | EC | gene rule | PMID
rxn01494_c: 3,4-Dihydroxy-L-Phenylalanine:Oxygen 4,5-Oxidoreductase (Recyclizing) | O2 + L-Dopa => 4-(L-Alanin-3-yl)-2-hydroxy-cis,cis-muconate 6-semialdehyde + H+ | cytosol | 1.13.11.-, 1.13.11.29 | mtv:RVBD_0781 | -
rxn38318_c: 3,4-Dihydroxyphenylglycolaldehyde Reductase | 3,4-Dihydroxymandelaldehyde + NADH + H+ <=> 3,4-Dihydroxyphenylethyleneglycol + NAD | cytosol | 1.1.1.1 | gvh:HMPREF9231_0240 | -
rxn02397_c: 3-(4-Hydroxyphenyl)pyruvate keto-enol-isomerase | p-hydroxyphenylpyruvate => 4-Hydroxy-enol-phenylpyruvate | cytosol | 5.3.2.1 | nop:Nos7524_1812 | -
rxn03041_c: 5-Oxopent-3-ene-1,2,5-tricarboxylate carboxy-lyase | 5-Carboxy-2-oxohept-3-enedioate + H+ => 2-Hydroxyhepta-2,4-dienedioate + CO2 | cytosol | 4.1.1.68 | aad:TC41_0457 | -
rxn02885_c: rxn02885 | 2-Oxohept-3-enedioate <=> 2-Hydroxyhepta-2,4-dienedioate | cytosol | 5.3.2.M1, 5.3.3.- | aad:TC41_0457 | -

Genes: mtv:RVBD_0781, gvh:HMPREF9231_0240, nop:Nos7524_1812, aad:TC41_0457